1950565.0 (lanl/friendlyNets): Exchange and demand reactions
Organism: Bacteroidales bacterium UBA4318
100 reactions.

Boundary reactions, extracellular space, both ways: H+; Adenosine; Fumarate; Succinate; L-alanylglycine; Deoxyuridine; ala-L-Thr-L; PPi; ala-L-glu-L; Salicin; Cbl; Inosine; GLUM; D-Fructose; Glycerol-3-phosphate; Cytidine; L-Leucine; Thymidine; L-Arabinose; D-Mannitol; chromate; Cys-Gly; NH3; L-Arginine; Ornithine; Maltose; K+; Nicotinamide ribonucleotide; Glycerol; Gly-Met; Phosphate; Deoxyadenosine; Zn2+; Uridine; ala-L-asp-L; Deoxycytidine; Sucrose; Dulcose; Gly-Phe; Xylose; N-Acetyl-D-glucosamine; Gly-Cys; Ursin; Deoxyguanosine; Gly-Gln; Deoxyinosine; Sorbitol; Vitamin B12r; Galactose; Glycine; Na+; D-Mannose; Fe2+; Thyminose; Gly-Tyr; Cl-; Ala-Leu; gly-asp-L; D-Glucose; TRHL; D-Ribose; gly-pro-L; Sulfate; Gly-Leu; L-Isoleucine; BIOT; Vitamin B12; gly-glu-L; Ala-Gln; met-L-ala-L; L-Valine; gly-asn-L; Ala-His; L-Rhamnose; Calomide; Ala-Ala; Oxalate; Formate; H2O; Mg; fe3; O2; CO2.
Boundary reactions, cytosol, leaves the system: Biomass; glycogen(n-1); S-Adenosyl-4-methylthio-2-oxobutanoate.
Boundary reactions, extracellular space, enters the system: Mn2+; Folate; Myristic acid; Butyrate; L-Tryptophan; Thiamine phosphate; Cu2+; Co2+; Ca2+; CoA; 8-Amino-7-oxononanoate; Heme; 1,2-Diacyl-sn-glycerol dioctadecanoyl.
Boundary reactions, extracellular space, leaves the system: 7-8-Diaminononanoate.